Benzoate degradation in Helicobacter pylori (strain ATCC 700392 / 26695)
Subsystem of Path2Models BMID000000142407, a genome-scale metabolic model of Helicobacter pylori (strain ATCC 700392 / 26695). It holds 2 reactions and 2 genes.
The model assigns no subsystems; reactions are grouped by the KEGG pathway of their KEGG reaction, so a group may be only a fragment of its pathway. Arrows are two-way because the pipeline did not curate directions.

1. Acetyl-CoA:acetyl-CoA C-acetyltransferase (MNXR341_i), EC 2.3.1.16, 2.3.1.9
   CoA + acetoacetyl-CoA(4-) <-> 2 acetyl-CoA(4-)  (intracellular)
   Genes: C694_03555
   KEGG R00238

2. R03966 (MNXR59574_i), EC 5.3.2.-, 5.3.2.6
   (3E)-2-oxohex-3-enedioate <-> (3E)-2-oxohex-3-enedioate  (intracellular)
   Genes: C694_04755
   KEGG R03966